Path2Models BMID000000141933: Biosynthesis of unsaturated fatty acids
Organism: Escherichia coli O17:K52:H18 (strain UMN026 / ExPEC)
10 reactions and 14 genes.
The model assigns no subsystems; reactions are grouped by the KEGG pathway of their KEGG reaction, so a group may be only a fragment of its pathway. Arrows are two-way because the pipeline did not curate directions.

reaction | equation | compartment | EC | gene rule | PMID
MNXR1839_i: R07765 | H(+) + NADH(2-) + (2E)-Octadecenoyl-[acp] ⇌ Octadecanoyl-[acyl-carrier protein] + NAD(+) | intracellular | 1.3.1.93 | ECUMN_1592 | -
MNXR148_i: R07764 | H2O + (2E)-Octadecenoyl-[acp] ⇌ 3-Hydroxyoctadecanoyl-[acp] | intracellular | 4.2.1.134 | ECUMN_0177 | -
MNXR192_i: R07763 | H(+) + 3-Oxostearoyl-[acp] + NADPH ⇌ 3-Hydroxyoctadecanoyl-[acp] + NADP(+) | intracellular | 1.1.1.100 | ECUMN_1268 or ECUMN_3954 | -
MNXR60504_i: R07759 | H(+) + 3-oxooctadecanoyl-CoA(4-) + NADPH ⇌ 3-hydroxyoctadecanoyl-CoA(4-) + NADP(+) | intracellular | 1.1.1.-, 1.1.1.211, 1.1.1.330 | ECUMN_1268 or ECUMN_3954 | -
MNXR36453_i: R07762 | CO(2) + 3-Oxostearoyl-[acp] + holo-[acyl-carrier protein] ⇌ carboxyacetyl-[acyl-carrier protein] + palmitoyl-[acyl-carrier protein] | intracellular | 2.3.1.179, 2.3.1.199, 2.3.1.41 | ECUMN_1270 or ECUMN_3955 or ECUMN_2663 or ECUMN_3952 | -
MNXR44311_i: R07951 | H2O + (2E,6Z,9Z,12Z,15Z,18Z)-Tetracosahexa-2,6,9,12,15,18-enoyl-CoA ⇌ (6Z,9Z,12Z,15Z,18Z)-3-Hydroxytetracosapenta-6,9,12,15,18-enoyl-CoA | intracellular | 4.2.1.- | ECUMN_2680 or ECUMN_4370 | -
MNXR1988_i: Palmitoyl-CoA hydrolase | H2O + palmitoyl-CoA ⇌ H(+) + palmitate + CoA | intracellular | 3.1.2.2, 3.1.2.22 | ECUMN_1552 or ECUMN_0492 or ECUMN_0541 or ECUMN_2097 | -
MNXR1990_i: Stearoyl-CoA hydrolase | H2O + stearoyl-CoA(4-) ⇌ H(+) + CoA + stearate | intracellular | 3.1.2.2, 3.1.2.20 | ECUMN_0492 or ECUMN_0541 | -
MNXR1991_i: Oleoyl-CoA hydrolase | H2O + oleoyl-CoA(4-) ⇌ H(+) + CoA + oleate | intracellular | 3.1.2.-, 3.1.2.2, 3.1.2.20 | ECUMN_0492 or ECUMN_0541 | -
MNXR44302_i: R07935 | H2O + (2E,6Z,9Z,12Z,15Z,18Z,21Z)-Tetracosahepta-2,6,9,12,15,18,21-enoyl- CoA ⇌ (6Z,9Z,12Z,15Z,18Z,21Z)-3-Hydroxytetracosahexa-6,9,12,15,18,21- enoyl-CoA | intracellular | 4.2.1.-, 4.2.1.74 | ECUMN_2680 or ECUMN_4370 | -

Genes: ECUMN_1592, ECUMN_0177, ECUMN_1270, ECUMN_3955, ECUMN_2663, ECUMN_3952, ECUMN_1268, ECUMN_3954, ECUMN_2680, ECUMN_4370, ECUMN_1552, ECUMN_0492, ECUMN_0541, ECUMN_2097